Faecalibacterium_prausnitzii_A2-165_SEED_model (Waschina/gapseqEval): Arginine and proline metabolism
Organism: Faecalibacterium prausnitzii
16 reactions and 11 genes.
The model file names no subsystems; reactions are grouped by the subsystem or pathway that their identifiers have in BiGG, VMH, KEGG or MetaCyc, so a group may be only a fragment of its pathway.

1. ATP:L-glutamate 5-phosphotransferase (rxn00179_c0), EC 2.7.2.11
   ATP + L-Glutamate <=> ADP + L-Glutamyl 5-phosphate  (cytosol_0)
   Genes: fig|411483.3.peg.1540

2. L glutamate 5 semialdehyde NADP plus 5 oxidoreductase phosphorylating (rxn02373_c0), EC 1.2.1.41
   NADPH + H+ + L-Glutamyl 5-phosphate => NADP + Phosphate + L-Glutamate5-semialdehyde  (cytosol_0)
   Genes: fig|411483.3.peg.1539

3. L-glutamate 5-semialdehyde dehydratase (spontaneous) (rxn02374_c0)
   L-Glutamate5-semialdehyde => H2O + H+ + 1-Pyrroline-5-carboxylate  (cytosol_0)
   Genes: unknown gene

4. L-Proline:NADP+ 5-oxidoreductase (rxn00931_c0), EC 1.5.1.2
   NADP + L-Proline <=> NADPH + 2 H+ + 1-Pyrroline-5-carboxylate  (cytosol_0)
   Genes: fig|411483.3.peg.1541

5. L-Proline:NAD+ 5-oxidoreductase (rxn00929_c0), EC 1.5.1.2
   NAD + L-Proline <=> NADH + 2 H+ + 1-Pyrroline-5-carboxylate  (cytosol_0)
   Genes: fig|411483.3.peg.1541

6. L-Ornithine:2-oxo-acid aminotransferase (rxn00467_c0), EC 2.6.1.13
   L-Glutamate5-semialdehyde + L-Glutamate => 2-Oxoglutarate + Ornithine  (cytosol_0)
   Genes: unknown gene

7. N2-Acetyl-L-ornithine:L-glutamate N-acetyltransferase (rxn01636_c0), EC 2.3.1.35
   L-Glutamate + N-Acetylornithine <=> Ornithine + N-Acetyl-L-glutamate  (cytosol_0)
   Genes: fig|411483.3.peg.159

8. L ornithine carboxy lyase putrescine forming (rxn00470_c0), EC 4.1.1.17
   Ornithine + H+ => CO2 + Putrescine  (cytosol_0)
   Genes: fig|411483.3.peg.1934

9. Carbamoyl-phosphate:L-ornithine carbamoyltransferase (rxn01019_c0), EC 2.1.3.3
   Ornithine + Carbamoylphosphate => Phosphate + H+ + Citrulline  (cytosol_0)
   Genes: fig|411483.3.peg.155 or fig|411483.3.peg.319

10. Acetyl-CoA:L-glutamate N-acetyltransferase (rxn00192_c0), EC 2.3.1.1
   Acetyl-CoA + L-Glutamate => CoA + H+ + N-Acetyl-L-glutamate  (cytosol_0)
   Genes: fig|411483.3.peg.159

11. gamma-glutamyl-gamma aminobutyric acid dehydrogenase (rxn05127_c0), EC 1.2.1.-
   H2O + NADP + gamma-glutamyl-gamma-butyraldehyde => NADPH + 2 H+ + gamma-Glutamyl-GABA  (cytosol_0)
   Genes: fig|411483.3.peg.1708

12. L arginine carboxy lyase agmatine forming (rxn00405_c0), EC 4.1.1.19
   L-Arginine + H+ => CO2 + Agmatine  (cytosol_0)
   Genes: fig|411483.3.peg.1160

13. Agmatine amidinohydrolase (rxn00858_c0), EC 3.5.3.11
   H2O + Agmatine => Urea + Putrescine  (cytosol_0)
   Genes: fig|411483.3.peg.1158

14. 4-aminobutanal:NAD+ 1-oxidoreductase (rxn01851_c0), EC 1.2.1.-, 1.2.1.19, 1.2.1.3
   H2O + NAD + 4-Aminobutanal => NADH + 2 H+ + GABA  (cytosol_0)
   Genes: fig|411483.3.peg.1708

15. rxn05126 (rxn05126_c0), EC 1.2.1.-
   H2O + NAD + gamma-glutamyl-gamma-butyraldehyde => NADH + 2 H+ + gamma-Glutamyl-GABA  (cytosol_0)
   Genes: fig|411483.3.peg.1708

16. N acetyl L glutamate 5 semialdehyde NADP plus 5 oxidoreductase phosphrylating (rxn02465_c0), EC 1.2.1.38
   NADPH + H+ + n-acetylglutamyl-phosphate => NADP + Phosphate + 2-Acetamido-5-oxopentanoate  (cytosol_0)
   Genes: fig|411483.3.peg.160

Genes: fig|411483.3.peg.1540, fig|411483.3.peg.159, fig|411483.3.peg.1934, fig|411483.3.peg.1708, fig|411483.3.peg.1160, fig|411483.3.peg.1541, fig|411483.3.peg.1158, fig|411483.3.peg.1539, fig|411483.3.peg.160, fig|411483.3.peg.155, fig|411483.3.peg.319